Path2Models BMID000000141193: Zeatin biosynthesis
Organism: Capnocytophaga ochracea (strain ATCC 27872 / DSM 7271 / JCM 12966 / VPI 2845)
1 reaction and 1 gene.
The model assigns no subsystems; reactions are grouped by the KEGG pathway of their KEGG reaction, so a group may be only a fragment of its pathway. Arrows are two-way because the pipeline did not curate directions.

reaction | equation | compartment | EC | gene rule | PMID
MNXR59223_i: delta2-isopentenyl-diphosphate:tRNA isopentenyltransferase | Dimethylallyl diphosphate + polynucleotide <=> diphosphate(3-) + tRNA containing 6-isopentenyladenosine | intracellular | 2.5.1.75, 2.5.1.8 | miaA | -